A KEGG organism pathway
Organism: Abyssalbus ytuae (Prokaryotes > Bacteria > Bacteroidota > Abyssalbus)
Projected from a reference pathway through KEGG orthologs, so not all of it need apply to this organism.

[Reactions]
Sulfate => Adenylyl sulfate. ATP + Sulfate <=> Diphosphate + Adenylyl sulfate (R00529, EC 2.7.7.4). Catalysed by sulfate adenylyltransferase subunit 1: cysN (MQE35_08925); sulfate adenylyltransferase subunit 2: cysD (MQE35_08915).
Adenylyl sulfate => 3'-Phosphoadenylyl sulfate. ATP + Adenylyl sulfate <=> ADP + 3'-Phosphoadenylyl sulfate (R00509, EC 2.7.1.25). Catalysed by adenylylsulfate kinase: cysC (MQE35_08910), cysC (MQE35_09840).

This pathway is Sulfur cycle - Abyssalbus ytuae.
KEGG pathway fbm01320
Class: Pathway map
